Glycolysis / Gluconeogenesis in Streptomyces coelicolor A3(2)
Subsystem of modelS_change_2_remove_GLUN_reaction_120917 (tjasakumelj/gem_sco), a genome-scale metabolic model of Streptomyces coelicolor A3(2). It holds 28 reactions and 49 genes.
The model file names no subsystems; reactions are grouped by the subsystem or pathway that their identifiers have in BiGG, VMH, KEGG or MetaCyc, so a group may be only a fragment of its pathway.

reaction | equation | compartment | EC | gene rule | PMID
6-phospho-beta-glucosidase | H2O + Salicin 6-phosphate → 2-(Hydroxymethyl)phenol + D-Glucose 6-phosphate | cytoplasm | 3.2.1.86 | SCO2661 or SCO6670 | -
glucose-6-phosphate isomerase | D-Glucose 6-phosphate ⇌ D-Fructose 6-phosphate | cytoplasm | 5.3.1.9 | SCO1942 or SCO6659 | -
phosphofructokinase | ATP + D-Fructose 6-phosphate → H+ + ADP + D-Fructose 1,6-bisphosphate | cytoplasm | 2.7.1.11 | SCO5426 or SCO2119 or SCO1214 | -
fructose-bisphosphate aldolase | D-Fructose 1,6-bisphosphate ⇌ Dihydroxyacetone phosphate + Glyceraldehyde 3-phosphate | cytoplasm | 4.1.2.13 | SCO3649 | -
triose-phosphate isomerase | Dihydroxyacetone phosphate ⇌ Glyceraldehyde 3-phosphate | cytoplasm | 5.3.1.1 | SCO0578 or SCO1945 | -
glyceraldehyde-3-phosphate dehydrogenase | Nicotinamide adenine dinucleotide + Glyceraldehyde 3-phosphate + Phosphate ⇌ H+ + Nicotinamide adenine dinucleotide - reduced + 3-Phospho-D-glyceroyl phosphate | cytoplasm | 1.2.1.12, 1.2.1.59 | SCO1947 or SCO7040 or SCO7511 | -
phosphoglycerate kinase | ATP + 3-Phospho-D-glycerate ⇌ ADP + 3-Phospho-D-glyceroyl phosphate | cytoplasm | 2.7.2.3 | SCO1946 | -
beta-D-fructose-1,6-bisphosphate D-glyceraldehyde-3-phosphate-lyase (glycerone-phosphate-forming) | beta-D-Fructose 1,6-bisphosphate ⇌ Dihydroxyacetone phosphate + Glyceraldehyde 3-phosphate | cytoplasm | - | SCO3649 and SCO5852 | -
fructose-bisphosphatase | H2O + D-Fructose 1,6-bisphosphate → D-Fructose 6-phosphate + Phosphate | cytoplasm | 3.1.3.11 | SCO5047 | -
phosphoenolpyruvate carboxykinase (GTP) | Oxaloacetate + GTP → CO2 + GDP + Phosphoenolpyruvate | cytoplasm | - | SCO4979 | -
enolase | D-Glycerate 2-phosphate ⇌ H2O + Phosphoenolpyruvate | cytoplasm | 4.2.1.11 | SCO3096 or SCO7638 | -
pyruvate kinase | H+ + ADP + Phosphoenolpyruvate → Pyruvate + ATP | cytoplasm | 2.7.1.40 | SCO2014 or SCO5423 | -
pyruvate dehydrogenase | Coenzyme A + Nicotinamide adenine dinucleotide + Pyruvate → Nicotinamide adenine dinucleotide - reduced + Acetyl-CoA + CO2 | cytoplasm | 1.2.1, 1.2.1.51, 1.2.4.1 | (SCO2183 or SCO2371 or SCO7124 or (SCO1269 and SCO1270)) and (SCO3815 or SCO3829) and (SCO0884 or SCO2180 or SCO4919) | -
acetyl-CoA:enzyme N6-(dihydrolipoyl)lysine S-acetyltransferase | H+ + Acetyl-CoA + Enzyme N6-(dihydrolipoyl)lysine ⇌ Coenzyme A + S-Acetyldihydrolipoamide | cytoplasm | - | SCO3815 and SCO3829 | -
ITP:oxaloacetate carboxy-lyase (adding ITP; phosphoenolpyruvate-forming) | Oxaloacetate + ITP ⇌ CO2 + Phosphoenolpyruvate + IDP | cytoplasm | - | SCO4979 | -
glucokinase (D-glucose:ATP) | ATP + D-Glucose → H+ + D-Glucose 6-phosphate + ADP | cytoplasm | 2.7.1.1, 2.7.1.2 | SCO2126 or SCO6260 or SCO1077 or (SCO4145 and SCO5059) | -
phosphoglycerate mutase | D-Glycerate 2-phosphate ⇌ 3-Phospho-D-glycerate | cytoplasm | 5.4.2.1, 5.4.2.11, 5.4.2.12 | SCO2576 or SCO4209 or SCO6818 | -
alcohol dehydrogenase (ethanol, NADP) | Nicotinamide adenine dinucleotide phosphate + Ethanol ⇌ Nicotinamide adenine dinucleotide phosphate - reduced + H+ + Acetaldehyde | cytoplasm | 1.1.1.1, 1.1.1.184, 1.1.1.2 | SCO4945 or SCO4271 | -
enzyme N6-(dihydrolipoyl)lysine:NAD+ oxidoreductase | Nicotinamide adenine dinucleotide + Enzyme N6-(dihydrolipoyl)lysine ⇌ Nicotinamide adenine dinucleotide - reduced + Enzyme N6-(lipoyl)lysine | cytoplasm | - | SCO0884 and SCO2180 and SCO4919 | -
beta-D-Fructose 1,6-bisphosphate 1-phosphohydrolase | H2O + beta-D-Fructose 1,6-bisphosphate ⇌ Phosphate + beta-D-Fructose 6-phosphate | cytoplasm | - | SCO5047 | -
alpha-D-Glucose 6-phosphate ketol-isomerase | alpha-D-Glucose 6-phosphate ⇌ beta-D-Fructose 6-phosphate | cytoplasm | - | SCO1942 and SCO6659 | -
alpha-D-Glucose 6-phosphate ketol-isomerase | alpha-D-Glucose 6-phosphate ⇌ beta-D-glucose-6-phosphate | cytoplasm | - | SCO1942 and SCO6659 | -
1,4-alpha-glucan branching enzyme (glycogen -> bglycogen) | Glycogen → branching glycogen | cytoplasm | 2.4.1.18 | SCO5440 or SCO7332 | -
glycogen phosphorylase | Phosphate + branching glycogen → D-Glucose 1-phosphate | cytoplasm | 2.4.1.1 | SCO5444 | -
glucose-1-phosphate adenylyltransferase | H+ + ATP + D-Glucose 1-phosphate → Diphosphate + ADPglucose | cytoplasm | 2.7.7.27 | SCO0961 | -
glycogen synthase (ADPGlc) | ADPglucose → H+ + ADP + Glycogen | cytoplasm | 2.4.1.21 | SCO0962 | -
glycogen phosphorylase | Phosphate + Glycogen → D-Glucose 1-phosphate | cytoplasm | - | SCO5444 | -
glycogen debranching enzyme (bglycogen -> glycogen) | branching glycogen → Glycogen | cytoplasm | 2.4.1.18 | SCO7338 or SCO5456 or SCO6082 | -

Genes: SCO2661, SCO6670, SCO4979, SCO3096, SCO7638, SCO3649, SCO5047, SCO1947, SCO7040, SCO7511, SCO5440, SCO7332, SCO5444, SCO0962, SCO7338, SCO5456, SCO6082, SCO0961, SCO2126, SCO6260, SCO1077, SCO4145, SCO5059, SCO2183, SCO2371, SCO7124, SCO1269, SCO1270, SCO3815, SCO3829, SCO0884, SCO2180, SCO4919, SCO5426, SCO2119, SCO1214, SCO1942, SCO6659, SCO1946, SCO2576, SCO4209, SCO6818, SCO2014, SCO5423, SCO0578, SCO1945, SCO4945, SCO4271, SCO5852